Exchange and demand reactions in an organism or community that the file does not name
Subsystem of JX_bin_6_pep (JianfengLiu1/Biohydrogen_GEMs_iMeta), a genome-scale metabolic model of an organism or community that the file does not name. It holds 163 reactions.

Boundary reactions, extracellular space, leaves the system: 2-Aminoethylphosphonate; 2 Hydroxymethyl phenol; 2-Oxobutanoate; 3 CMP; 4-Aminobutanoate; 6-Phospho-D-gluconate; Alpha L Arabinan; Acetoacetate; Acetaldehyde; N-Acetyl-D-glucosamine; N-Acetyl-D-mannosamine; N-Acetylneuraminate; R Acetoin; Adenine; Ala L asp L; Ala L glu L; Ala-L-Thr-L; L-Alanine; Ala-Gln; Ala-His; Ala-Leu; L-alanylglycine; N-Acetyl-D-glucosamine(anhydrous)N-Acetylmuramic acid; L-Arabinose; Arbutin; L-Arginine; L-Asparagine; L-Aspartate; Benzoate; Cellulose (n=4 repeating units); Cellobiose; Cys Gly; Methanethiol; CO2; Carbon monoxide; Coenzyme A; L-Cysteine; 4,5-dihydroxy-2,3-pentanedione; Ethanolamine; Flavin adenine dinucleotide oxidized; Ferrypyoverdine P putida KT2440 specific; Folate; D-Fructose; Fumarate; Glycerophosphoserine; Beta D-Galactose; D-Galactose; L-Galactonate; Galactitol; D-Glucosamine; Glycolaldehyde; D-Glucose; L-Glutamine; L-Glutamate; Beta-1,3/1,4-glucan (Barley, n=4, Glc beta1->3,4 Glc); Beta-1,3/1,4-glucan (Barley, n=6, Glc beta1->3,4 Glc); Gly asn L; Gly asp L; Gly-Cys; Glycine; Gly-Gln; Gly glu L; Gly-Leu; Gly-Met; Gly-Phe; Gly pro L C7H12N2O3; Gly-Tyr; Glycine betaine; Glycolate; Glycine-glycine-glutamine tripeptide; Reduced glutathione; Bicarbonate; L-Histidine; Hydroquinone; L-Isoleucine; Lactose; L-Leucine; Lipoate; Laminaribiose; L-Lysine; Lysine-glutamine-glycine tripeptide; Alpha Methyl D glucoside; Maltose; Maltotriose; D-Mannose; Beta Methylglucoside; Methanol; Met L ala L C8H16N2O3S; D-Methionine; L-Methionine; L methionine R oxide; L Methionine S oxide; D-Mannitol; Methanesulfonate; Nicotinamide; NMN; O2; L Ornithine; Ornithine; L-Phenylalanine; Propanoyl phosphate; L-Proline; Proline-histidine-glutamine tripeptide; Putrescine; Pyoverdine P putida specific; Riboflavin C17H20N4O6; Salicin; L-Serine; Serine-glutamine-glycine tripeptide; Spermidine; Succinate; Taurine; Thiamin; L-Threonine; Trimethylamine; Trehalose; L-Tryptophan; L-Tyrosine; Undecaprenyl diphosphate; Undecaprenyl phosphate; Uracil; Urea; L-Valine; Xylotriose; D-Xylose; Xylan (4 backbone units, 1 glcur side chain); Xylan (8 backbone units, 2 glcur side chain); Xylobiose; D-Galacturonate; GLCN; L-Inositol; Glycerol; Coniferol; Formate; Acetate; Pyruvate; Methanamine; Oxalate; Sucrose.
Boundary reactions, extracellular space, both ways: Calcium; Chloride; Co2+; Copper; Fe2+; Iron (Fe3+); Hydrogen peroxide; H2O; Hydrogen sulfide; H+; Potassium; Magnesium; Manganese; Sodium; Ammonium; Nitrate; Phosphate; Diphosphate; Sulfur; Zinc.
Boundary reactions, cytosol, leaves the system: 4-hydroxy-5-methyl-3(2H)-furanone; Lipoate (protein bound); Glycolaldehyde.
Boundary reactions, cytosol, both ways: Sulfate.